Reactions with no subsystem in Sphingomonas sp. Leaf34 (part 1 of 3)
Subsystem of Sphingomonas_sp__Leaf34_SEED_model (roschlec/phdproject), a genome-scale metabolic model of Sphingomonas sp. Leaf34. It holds 360 reactions and 308 genes.

1. N-Acyl-L-aspartate amidohydrolase (rxn00390_c0), EC 3.5.1.15
   H2O + N-Acyl-L-aspartate ⇌ L-Aspartate + Carboxylic acid  (cytosol_0)
   Genes: fig|1736216.4.peg.2555

2. aminopeptidase (rxn12637_c0), EC 3.4.13.18
   H2O + gly-asp-L ⇌ Glycine + L-Aspartate  (cytosol_0)
   Genes: fig|1736216.4.peg.2479 or fig|1736216.4.peg.1308 or fig|1736216.4.peg.712 or fig|1736216.4.peg.3344 or fig|1736216.4.peg.1804 or fig|1736216.4.peg.3344

3. Gly-Phe aminopeptidase (rxn12846_c0), EC 3.4.11.2
   H2O + Gly-Phe ⇌ Glycine + L-Phenylalanine  (cytosol_0)
   Genes: fig|1736216.4.peg.2479 or fig|1736216.4.peg.1308 or fig|1736216.4.peg.712 or fig|1736216.4.peg.3344 or fig|1736216.4.peg.1804 or fig|1736216.4.peg.3344

4. aminopeptidase (rxn12641_c0), EC 3.4.13.18
   H2O + L-alanylglycine ⇌ Glycine + L-Alanine  (cytosol_0)
   Genes: fig|1736216.4.peg.2479 or fig|1736216.4.peg.1308 or fig|1736216.4.peg.712 or fig|1736216.4.peg.3344 or fig|1736216.4.peg.1804 or fig|1736216.4.peg.3344

5. Gly-Try aminopeptidase (rxn12847_c0), EC 3.4.11.2
   H2O + Gly-Tyr ⇌ Glycine + L-Tyrosine  (cytosol_0)
   Genes: fig|1736216.4.peg.2479 or fig|1736216.4.peg.1308 or fig|1736216.4.peg.712 or fig|1736216.4.peg.3344 or fig|1736216.4.peg.1804 or fig|1736216.4.peg.3344

6. aminopeptidase (rxn12646_c0), EC 3.4.13.18
   H2O + Gly-Gln ⇌ Glycine + L-Glutamine  (cytosol_0)
   Genes: fig|1736216.4.peg.2479 or fig|1736216.4.peg.1308 or fig|1736216.4.peg.712 or fig|1736216.4.peg.3344 or fig|1736216.4.peg.1804 or fig|1736216.4.peg.3344

7. Gly-Cys aminopeptidase (rxn12844_c0), EC 3.4.11.2
   H2O + Gly-Cys ⇌ Glycine + L-Cysteine  (cytosol_0)
   Genes: fig|1736216.4.peg.2479 or fig|1736216.4.peg.1308 or fig|1736216.4.peg.712 or fig|1736216.4.peg.3344 or fig|1736216.4.peg.1804 or fig|1736216.4.peg.3344

8. methionyl aminopeptidase (rxn12634_c0)
   H2O + gly-glu-L ⇌ L-Glutamate + Glycine  (cytosol_0)
   Genes: fig|1736216.4.peg.2479 or fig|1736216.4.peg.1308 or fig|1736216.4.peg.712 or fig|1736216.4.peg.3344 or fig|1736216.4.peg.1804 or fig|1736216.4.peg.3344

9. 10-Formyltetrahydrofolate:L-glutamate ligase (ADP-forming) (rxn01210_c0), EC 6.3.2.12, 6.3.2.17
   ATP + L-Glutamate + 10-Formyltetrahydrofolate → ADP + Phosphate + H+ + 10-Formyl-THF-L-glutamate  (cytosol_0)
   Genes: fig|1736216.4.peg.17 and fig|1736216.4.peg.17

10. methionyl aminopeptidase (rxn12640_c0)
   H2O + ala-L-glu-L ⇌ L-Glutamate + L-Alanine  (cytosol_0)
   Genes: fig|1736216.4.peg.2479 or fig|1736216.4.peg.1308 or fig|1736216.4.peg.712 or fig|1736216.4.peg.3344 or fig|1736216.4.peg.1804 or fig|1736216.4.peg.3344

11. 4-Hydroxy-L-glutamate:2-oxoglutarate aminotransferase (rxn02339_c0), EC 2.6.1.23
   2-Oxoglutarate + 4-Hydroxy-L-glutamate ⇌ L-Glutamate + 4-Hydroxy-2-oxoglutarate  (cytosol_0)
   Genes: fig|1736216.4.peg.3287 or fig|1736216.4.peg.733

12. gamma glutamyltranspeptidase family protein (rxn02792_c0), EC 2.3.2.2
   L-Glutamate + H+ + L-3-Cyanoalanine → H2O + CO2 + gamma-Glutamyl-3-aminopropiononitrile  (cytosol_0)
   Genes: fig|1736216.4.peg.2019

13. Hydrogenobyrinate  <=> Hydrogenobyrinate a,c diamide (rxn11544_c0)
   H2O + 2 ATP + 2 L-Glutamine + Hydrogenobyrinate ⇌ 2 ADP + PPi + 2 L-Glutamate + H+ + Hydrogenobyrinate diamide  (cytosol_0)
   Genes: fig|1736216.4.peg.1461

14. ATP:L-glutamate 1-phosphotransferase (rxn00181_c0), EC 2.7.2.13
   ATP + L-Glutamate + H+ ⇌ ADP + L-Glutamyl 1-phosphate  (cytosol_0)
   Genes: fig|1736216.4.peg.1886

15. GramNegativeBiomass auto biomass (biomass0)
   0.010648 Dianteisoheptadecanoylphosphatidylglycerol + 0.50987 Glycine + 0.352233 L-Valine + 0.120677 L-Tyrosine + 0.0761465 L-Cysteine + 0.00309647 TPP + Protein biosynthesis + 0.00309647 10-Formyltetrahydrofolate + 0.154519 L-Phenylalanine + 0.00309647 Pyridoxal phosphate + 0.0250106 Bactoprenyl diphosphate + 0.211073 L-Threonine + DNA replication + 0.00309647 Menaquinone 8 + 0.00309647 Heme + 0.00309647 Cl- + 0.0160207 dGTP + 40.1102 ATP + 0.00309647 NADP + 0.135407 GTP + 0.184355 L-Proline + 35.5403 H2O + 0.010648 Stearoylcardiolipin (B. subtilis) + 0.00309647 NAD + 0.00309647 2-Demethylmenaquinone 8 + 0.00309647 ACP + 0.200831 L-Asparagine + 0.010648 Diisoheptadecanoylphosphatidylethanolamine + 0.0841036 CTP + 0.179456 L-Serine + 0.0792636 L-Histidine + RNA transcription + 0.00309647 Fe2+ + 0.0472019 L-Tryptophan + 0.0250106 core oligosaccharide lipid A + 0.00309647 GSH + 0.00309647 Mg + 0.00309647 Tetrahydrofolate + 0.00309647 Mn2+ + 0.246697 L-Arginine + 0.0908319 UTP + 0.427934 L-Alanine + 0.00309647 CoA + 0.010648 Isoheptadecanoylcardiolipin (B. subtilis) + 0.00309647 Co2+ + 0.00309647 Ca2+ + 0.0160207 dATP + 0.00309647 Cu2+ + 0.010648 Diisoheptadecanoylphosphatidylglycerol + 0.219088 L-Glutamate + 0.00309647 Calomide + 0.010648 Dianteisoheptadecanoylphosphatidylethanolamine + 0.0160207 TTP + 0.00309647 Ubiquinone-8 + 0.00309647 Zn2+ + 0.200831 L-Aspartate + 0.00309647 Putrescine + 0.00309647 Siroheme + 0.00309647 K+ + 0.00309647 5-Methyltetrahydrofolate + 0.010648 Anteisoheptadecanoylcardiolipin (B. subtilis) + 0.00309647 FAD + 0.010648 Phosphatidylglycerol dioctadecanoyl + 0.127801 L-Methionine + 0.0250106 Peptidoglycan polymer (n subunits) + 0.375389 L-Leucine + 0.00309647 Sulfate + 0.00309647 Riboflavin + 0.241799 L-Isoleucine + 0.010648 phosphatidylethanolamine dioctadecanoyl + 0.0160207 dCTP + 0.285438 L-Lysine + 0.00309647 Spermidine + 0.00309647 S-Adenosyl-L-methionine + 0.00309647 fe3 + 0.219088 L-Glutamine → 0.00309647 Cobinamide + 40 H+ + 0.00309647 apo-ACP + 0.484601 PPi + Biomass + 39.9969 Phosphate + 0.0250106 Peptidoglycan polymer (n-1 subunits) + 0.00309647 Dimethylbenzimidazole + 40 ADP  (cytosol_0)

16. Peptidoglycan subunit synthesis (rxn10199_c0)
   Undecaprenyl-diphospho-N-acetylmuramoyl--N-acetylglucosamine-L-ala-D-glu-meso-2-6-diaminopimeloyl-D-ala-D-ala + Peptidoglycan polymer (n-1 subunits) ⇌ Bactoprenyl diphosphate + Peptidoglycan polymer (n subunits)  (cytosol_0)
   Genes: fig|1736216.4.peg.2793 or fig|1736216.4.peg.1008 or fig|1736216.4.peg.3006 or fig|1736216.4.peg.708

17. methionyl aminopeptidase (rxn12644_c0)
   H2O + ala-L-Thr-L ⇌ L-Alanine + L-Threonine  (cytosol_0)
   Genes: fig|1736216.4.peg.2479 or fig|1736216.4.peg.1308 or fig|1736216.4.peg.712 or fig|1736216.4.peg.3344 or fig|1736216.4.peg.1804 or fig|1736216.4.peg.3344

18. aminopeptidase (rxn12639_c0), EC 3.4.13.18
   H2O + Ala-Gln ⇌ L-Alanine + L-Glutamine  (cytosol_0)
   Genes: fig|1736216.4.peg.2479 or fig|1736216.4.peg.1308 or fig|1736216.4.peg.712 or fig|1736216.4.peg.3344 or fig|1736216.4.peg.1804 or fig|1736216.4.peg.3344

19. aminopeptidase (rxn12633_c0), EC 3.4.13.18
   H2O + ala-L-asp-L ⇌ L-Alanine + L-Aspartate  (cytosol_0)
   Genes: fig|1736216.4.peg.2479 or fig|1736216.4.peg.1308 or fig|1736216.4.peg.712 or fig|1736216.4.peg.3344 or fig|1736216.4.peg.1804 or fig|1736216.4.peg.3344

20. aminopeptidase (rxn12642_c0), EC 3.4.13.18
   H2O + Ala-His ⇌ L-Alanine + L-Histidine  (cytosol_0)
   Genes: fig|1736216.4.peg.2479 or fig|1736216.4.peg.1308 or fig|1736216.4.peg.712 or fig|1736216.4.peg.3344 or fig|1736216.4.peg.1804 or fig|1736216.4.peg.3344

21. methionyl aminopeptidase (rxn12636_c0)
   H2O + H+ + met-L-ala-L ⇌ L-Alanine + L-Methionine  (cytosol_0)
   Genes: fig|1736216.4.peg.2479 or fig|1736216.4.peg.1308 or fig|1736216.4.peg.712 or fig|1736216.4.peg.3344 or fig|1736216.4.peg.1804 or fig|1736216.4.peg.3344

22. aminopeptidase (rxn12635_c0), EC 3.4.13.18
   H2O + Gly-Met ⇌ Glycine + L-Methionine  (cytosol_0)
   Genes: fig|1736216.4.peg.2479 or fig|1736216.4.peg.1308 or fig|1736216.4.peg.712 or fig|1736216.4.peg.3344 or fig|1736216.4.peg.1804 or fig|1736216.4.peg.3344

23. Gly-Leu aminopeptidase (rxn12845_c0), EC 3.4.11.2
   H2O + Gly-Leu ⇌ Glycine + L-Leucine  (cytosol_0)
   Genes: fig|1736216.4.peg.2479 or fig|1736216.4.peg.1308 or fig|1736216.4.peg.712 or fig|1736216.4.peg.3344 or fig|1736216.4.peg.1804 or fig|1736216.4.peg.3344

24. Glycodeoxycholate amidohydrolase (rxn03094_c0), EC 3.5.1.24
   H2O + Glycodeoxycholate ⇌ Glycine + Deoxycholate  (cytosol_0)
   Genes: fig|1736216.4.peg.1928 or fig|1736216.4.peg.3025

25. methionyl aminopeptidase (rxn12645_c0)
   H2O + gly-asn-L ⇌ Glycine + L-Asparagine  (cytosol_0)
   Genes: fig|1736216.4.peg.2479 or fig|1736216.4.peg.1308 or fig|1736216.4.peg.712 or fig|1736216.4.peg.3344 or fig|1736216.4.peg.1804 or fig|1736216.4.peg.3344

26. Taurodeoxycholate amidohydrolase (rxn03095_c0), EC 3.5.1.24
   H2O + Taurodeoxycholate ⇌ Taurine + Deoxycholate  (cytosol_0)
   Genes: fig|1736216.4.peg.3025 or fig|1736216.4.peg.1928

27. FMN-dependent monooxygenase (taurine) (rxn05737_c0), EC 1.14.14.5
   O2 + Taurine + FMNH2 → H2O + FMN + H+ + Sulfite + Aminoacetaldehyde  (cytosol_0)
   Genes: fig|1736216.4.peg.2081

28. aldehyde dehydrogenase (aminoacetaldehyde, NAD) (rxn05735_c0)
   H2O + NAD + Aminoacetaldehyde → NADH + Glycine + 2 H+  (cytosol_0)
   Genes: fig|1736216.4.peg.2344 or fig|1736216.4.peg.2365

29. N(alpha)-Benzyloxycarbonyl-L-leucine urethanehydrolase (rxn01854_c0), EC 3.5.1.64
   H2O + H+ + N(alpha)-Benzyloxycarbonyl-L-leucine ⇌ CO2 + L-Leucine + Phenylcarbinol  (cytosol_0)
   Genes: fig|1736216.4.peg.3051

30. Acetyl-CoA:L-histidine N-acetyltransferase (rxn00861_c0), EC 2.3.1.33
   Acetyl-CoA + L-Histidine ⇌ CoA + H+ + N-Acetyl-L-histidine  (cytosol_0)
   Genes: fig|1736216.4.peg.3390

31. L-Histidinol:NAD+ oxidoreductase (rxn00859_c0), EC 1.1.1.23
   H2O + 2 NAD + L-Histidinol ⇌ 2 NADH + 3 H+ + L-Histidine  (cytosol_0)
   Genes: fig|1736216.4.peg.919

32. thiazole phosphate synthesis (rxn09310_c0)
   ATP + L-Tyrosine + L-Cysteine + 1-deoxy-D-xylulose5-phosphate → H2O + CO2 + PPi + AMP + L-Alanine + 2 H+ + 4-Methyl-5--2-phosphoethyl-thiazole + 4-Hydroxy-benzylalcohol  (cytosol_0)
   Genes: unknown genes and fig|1736216.4.peg.1271 and unknown gene and (fig|1736216.4.peg.1950 or fig|1736216.4.peg.1951)

33. O-Succinyl-L-homoserine succinate-lyase (adding cysteine) (rxn01816_c0), EC 2.5.1.48
   Succinate + H+ + Cystathionine ⇌ L-Cysteine + O-Succinyl-L-homoserine  (cytosol_0)
   Genes: fig|1736216.4.peg.719

34. L phenylalanine tetrahydrobiopterin oxygen oxidoreductase4 hydroxylating (rxn04989_c0), EC 1.14.16.1
   O2 + L-Phenylalanine + Tetrahydrobiopterin → L-Tyrosine + 4a-Hydroxytetrahydrobiopterin  (cytosol_0)
   Genes: fig|1736216.4.peg.2022

35. 4a-hydroxytetrahydrobiopterin hydro-lyase (rxn03236_c0), EC 4.2.1.96
   4a-Hydroxytetrahydrobiopterin ⇌ H2O + Dihydrobiopterin  (cytosol_0)
   Genes: fig|1736216.4.peg.3315

36. Steryl-ester acylhydrolase (rxn06099_c0), EC 3.1.1.13
   H2O + Steryl ester ⇌ Carboxylic acid + H+ + Sterol  (cytosol_0)
   Genes: fig|1736216.4.peg.2785

37. O-Acylcarnitine acylhydrolase (rxn06062_c0), EC 3.1.1.28
   H2O + O-Acylcarnitine ⇌ Carboxylic acid + H+ + Carnitine  (cytosol_0)
   Genes: fig|1736216.4.peg.2341 or fig|1736216.4.peg.77

38. rxn07056 (rxn07056_c0), EC 3.5.1.1, 3.5.1.12, 3.5.1.19
   H2O + Amide ⇌ NH3 + Carboxylic acid  (cytosol_0)
   Genes: fig|1736216.4.peg.315 or fig|1736216.4.peg.393

39. FACOAL160(ISO) (rxn05250_c0), EC 6.2.1.3
   ATP + CoA + fa6 → PPi + AMP + fa6coa  (cytosol_0)
   Genes: fig|1736216.4.peg.1972 or fig|1736216.4.peg.1893 or fig|1736216.4.peg.2348 or fig|1736216.4.peg.2200 or fig|1736216.4.peg.724 or fig|1736216.4.peg.288

40. isohexadecanoyl-1-acylglycerol-3-phosphate O-acyltransferase (rxn10219_c0), EC 2.3.1.51
   fa6coa + 1-isohexadecanoyl-sn-glycerol 3-phosphate → CoA + H+ + 1,2-diisohexadecanoyl-sn-glycerol 3-phosphate  (cytosol_0)
   Genes: fig|1736216.4.peg.991 or fig|1736216.4.peg.296 or fig|1736216.4.peg.2541 or fig|1736216.4.peg.2313

41. isohexadecanoyl-phosphatidate cytidylyltransferase (rxn10225_c0), EC 2.7.7.41
   CTP + 1,2-diisohexadecanoyl-sn-glycerol 3-phosphate ⇌ PPi + H+ + CDP-1,2-diisohexadecanoylglycerol  (cytosol_0)
   Genes: fig|1736216.4.peg.2837

42. isohexadecanoyl-CDPdiacylglycerol-serine O-phosphatidyltransferase (rxn10231_c0), EC 2.7.8.8
   L-Serine + CDP-1,2-diisohexadecanoylglycerol → CMP + 2 H+ + Diisohexadecanoylphosphatidylserine  (cytosol_0)
   Genes: fig|1736216.4.peg.2843

43. isohexadecanoyl-phosphatidylserine decarboxylase (rxn10237_c0), EC 4.1.1.65
   2 H+ + Diisohexadecanoylphosphatidylserine ⇌ CO2 + Diisohexadecanoylphosphatidylethanolamine  (cytosol_0)
   Genes: fig|1736216.4.peg.3235 or fig|1736216.4.peg.2844

44. isohexadecanoyl-CDPdiacylglycerol:sn-glycerol-3-phosphate 3-phosphatidyltransferase (rxn10264_c0), EC 2.7.8.5
   Glycerol-3-phosphate + CDP-1,2-diisohexadecanoylglycerol ⇌ CMP + Diisohexadecanoylphosphatidylglycerophosphate  (cytosol_0)
   Genes: fig|1736216.4.peg.2542

45. isohexadecanoyl-glycerol-3-phosphate O-acyltransferase (rxn10210_c0), EC 2.3.1.15
   Glycerol-3-phosphate + fa6coa → CoA + 1-isohexadecanoyl-sn-glycerol 3-phosphate  (cytosol_0)
   Genes: fig|1736216.4.peg.3392 and fig|1736216.4.peg.3293

46. 14-methyl-pentadecanoyl-ACP:[acyl-carrier-protein] transferase (rxn05456_c0), EC 2.3.1.0
   CoA + 2 H+ + 14-methyl-pentadecanoyl-ACP ⇌ fa6coa + ACP  (cytosol_0)
   Genes: fig|1736216.4.peg.2450

47. Acyl carrier protein acetyltransferase (rxn05457_c0)
   CoA + Myristoyl-ACP ⇌ Myristoyl-CoA + ACP  (cytosol_0)
   Genes: fig|1736216.4.peg.2450

48. myristoyl-glycerol-3-phosphate O-acyltransferase (rxn10203_c0), EC 2.3.1.15
   Glycerol-3-phosphate + Myristoyl-CoA → CoA + 1-tetradecanoyl-sn-glycerol 3-phosphate  (cytosol_0)
   Genes: fig|1736216.4.peg.3293 and fig|1736216.4.peg.3392

49. 1-tetradecanoyl-sn-glycerol 3-phosphate O-acyltransferase (n-C14:0) (rxn08084_c0), EC 2.3.1.51
   H+ + Myristoyl-ACP + 1-tetradecanoyl-sn-glycerol 3-phosphate → ACP + 1,2-ditetradecanoyl-sn-glycerol 3-phosphate  (cytosol_0)
   Genes: fig|1736216.4.peg.991 or fig|1736216.4.peg.296 or fig|1736216.4.peg.2541 or fig|1736216.4.peg.2313

50. stearyl-ACP:[acyl-carrier-protein] transferase (rxn05459_c0), EC 2.3.1.3
   CoA + H+ + Octodecanoyl-ACP ⇌ strcoa + ACP  (cytosol_0)
   Genes: fig|1736216.4.peg.2450

51. stearoyl-1-acylglycerol-3-phosphate O-acyltransferase (rxn10213_c0), EC 2.3.1.51
   H+ + strcoa + 1-octadecanoyl-sn-glycerol 3-phosphate → CoA + 1,2-dioctadecanoyl-sn-glycerol 3-phosphate  (cytosol_0)
   Genes: fig|1736216.4.peg.296 or fig|1736216.4.peg.2541 or fig|1736216.4.peg.2313 or fig|1736216.4.peg.991

52. CDP-diacylglycerol synthetase (n-C18:0) (rxn08311_c0), EC 2.7.7.41
   CTP + 1,2-dioctadecanoyl-sn-glycerol 3-phosphate ⇌ PPi + H+ + CDP-1,2-dioctadecanoylglycerol  (cytosol_0)
   Genes: fig|1736216.4.peg.2837

53. Phosphatidylserine syntase (n-C18:0) (rxn09210_c0), EC 2.7.8.8
   L-Serine + CDP-1,2-dioctadecanoylglycerol → CMP + 2 H+ + phosphatidylserine dioctadecanoyl  (cytosol_0)
   Genes: fig|1736216.4.peg.2843

54. Phosphatidylserine decarboxylase (n-C18:0) (rxn09202_c0), EC 4.1.1.65
   2 H+ + phosphatidylserine dioctadecanoyl ⇌ CO2 + phosphatidylethanolamine dioctadecanoyl  (cytosol_0)
   Genes: fig|1736216.4.peg.2844 or fig|1736216.4.peg.3235

55. Phosphatidylglycerol synthase (n-C18:0) (rxn09113_c0), EC 2.7.8.5
   Glycerol-3-phosphate + CDP-1,2-dioctadecanoylglycerol ⇌ CMP + Phosphatidylglycerophosphate dioctadecanoyl  (cytosol_0)
   Genes: fig|1736216.4.peg.2542

56. phosphatidylglycerol phosphate phosphatase (n-C18:0) (rxn09106_c0), EC 3.1.3.27
   Phosphatidylglycerophosphate dioctadecanoyl + H2O → Phosphate + H+ + Phosphatidylglycerol dioctadecanoyl  (cytosol_0)
   Genes: unknown gene

57. stearoyl-cardiolipin synthase (rxn10336_c0)
   2 Phosphatidylglycerol dioctadecanoyl ⇌ Glycerol + Stearoylcardiolipin (B. subtilis)  (cytosol_0)
   Genes: fig|1736216.4.peg.3338

58. isoheptadecanoyl-cardiolipin synthase (rxn10337_c0)
   2 Diisoheptadecanoylphosphatidylglycerol ⇌ Glycerol + Isoheptadecanoylcardiolipin (B. subtilis)  (cytosol_0)
   Genes: fig|1736216.4.peg.3338

59. anteisoheptadecanoyl-cardiolipin synthase (rxn10338_c0)
   2 Dianteisoheptadecanoylphosphatidylglycerol ⇌ Glycerol + Anteisoheptadecanoylcardiolipin (B. subtilis)  (cytosol_0)
   Genes: fig|1736216.4.peg.3338

60. myristoyl-cardiolipin synthase (rxn10335_c0)
   2 Phosphatidylglycerol ditetradecanoyl ⇌ Glycerol + Myristoylcardiolipin (B. subtilis)  (cytosol_0)
   Genes: fig|1736216.4.peg.3338

61. isohexadecanoyl-cardiolipin synthase (rxn10342_c0)
   2 Diisohexadecanoylphosphatidylglycerol ⇌ Glycerol + Isohexadecanoylcardiolipin (B. subtilis)  (cytosol_0)
   Genes: fig|1736216.4.peg.3338

62. isopentadecanoyl-cardiolipin synthase (rxn10340_c0)
   2 Diisopentadecanoylphosphatidylglycerol ⇌ Glycerol + Isopentadecanoylcardiolipin (B. subtilis)  (cytosol_0)
   Genes: fig|1736216.4.peg.3338

63. palmitoyl-cardiolipin synthase (rxn10334_c0)
   2 Phosphatidylglycerol dihexadecanoyl ⇌ Glycerol + Palmitoylcardiolipin (B. subtilis)  (cytosol_0)
   Genes: fig|1736216.4.peg.3338

64. isotetradecanoyl-cardiolipin synthase (rxn10339_c0)
   2 Diisotetradecanoylphosphatidylglycerol ⇌ Glycerol + Isotetradecanoylcardiolipin (B. subtilis)  (cytosol_0)
   Genes: fig|1736216.4.peg.3338

65. anteisopentadecanoyl-cardiolipin synthase (rxn10341_c0)
   2 Dianteisopentadecanoylphosphatidylglycerol ⇌ Glycerol + Anteisopentadecanoylcardiolipin (B. subtilis)  (cytosol_0)
   Genes: fig|1736216.4.peg.3338

66. 13-methyl-tetra-decanoyl-ACP:[acyl-carrier-protein] transferase (rxn05453_c0), EC 2.3.1.0
   CoA + 2 H+ + 13-methyl-tetra-decanoyl-ACP ⇌ fa3coa + ACP  (cytosol_0)
   Genes: fig|1736216.4.peg.2450

67. isopentadecanoyl-glycerol-3-phosphate O-acyltransferase (rxn10208_c0), EC 2.3.1.15
   Glycerol-3-phosphate + fa3coa → CoA + 1-isopentadecanoyl-sn-glycerol 3-phosphate  (cytosol_0)
   Genes: fig|1736216.4.peg.3293 and fig|1736216.4.peg.3392

68. isopentadecanoyl-1-acylglycerol-3-phosphate O-acyltransferase (rxn10217_c0), EC 2.3.1.51
   fa3coa + 1-isopentadecanoyl-sn-glycerol 3-phosphate → CoA + H+ + 1,2-diisopentadecanoyl-sn-glycerol 3-phosphate  (cytosol_0)
   Genes: fig|1736216.4.peg.296 or fig|1736216.4.peg.2541 or fig|1736216.4.peg.2313 or fig|1736216.4.peg.991

69. isopentadecanoyl-phosphatidate cytidylyltransferase (rxn10223_c0), EC 2.7.7.41
   CTP + 1,2-diisopentadecanoyl-sn-glycerol 3-phosphate ⇌ PPi + H+ + CDP-1,2-diisopentadecanoylglycerol  (cytosol_0)
   Genes: fig|1736216.4.peg.2837

70. isopentadecanoyl-CDPdiacylglycerol:sn-glycerol-3-phosphate 3-phosphatidyltransferase (rxn10262_c0), EC 2.7.8.5
   Glycerol-3-phosphate + CDP-1,2-diisopentadecanoylglycerol ⇌ CMP + Diisopentadecanoylphosphatidylglycerophosphate  (cytosol_0)
   Genes: fig|1736216.4.peg.2542

71. isopentadecanoyl-CDPdiacylglycerol-serine O-phosphatidyltransferase (rxn10229_c0), EC 2.7.8.8
   L-Serine + CDP-1,2-diisopentadecanoylglycerol → CMP + 2 H+ + Diisopentadecanoylphosphatidylserine  (cytosol_0)
   Genes: fig|1736216.4.peg.2843

72. isopentadecanoyl-phosphatidylserine decarboxylase (rxn10235_c0), EC 4.1.1.65
   2 H+ + Diisopentadecanoylphosphatidylserine ⇌ CO2 + Diisopentadecanoylphosphatidylethanolamine  (cytosol_0)
   Genes: fig|1736216.4.peg.2844 or fig|1736216.4.peg.3235

73. 2-methylbutanoyl-CoA:[acyl-carrier-protein] transferase (rxn05358_c0), EC 2.3.1.0
   2-Methylbutyryl-CoA + ACP ⇌ CoA + H+ + 2-methylbutyryl-ACP  (cytosol_0)
   Genes: fig|1736216.4.peg.2450

74. 4-methyl-3-oxo-hexanoyl-ACP:malonyl-[acyl-carrier-protein] C-acyltransferase (decarboxylating) (rxn05359_c0), EC 2.3.1.0
   Malonyl-acyl-carrierprotein- + 2-methylbutyryl-ACP → CO2 + ACP + 4-methyl-3-oxo-hexanoyl-ACP  (cytosol_0)
   Genes: fig|1736216.4.peg.2454 and fig|1736216.4.peg.3294

75. 2-methylpropionyl-CoA:[acyl-carrier-protein] transferase (rxn05408_c0), EC 2.3.1.0
   Isobutyryl-CoA + ACP ⇌ CoA + H+ + isobutyryl-ACP  (cytosol_0)
   Genes: fig|1736216.4.peg.2450

76. 2-methylpropionyl-ACP:malonyl-[acyl-carrier-protein] C-acyltransferase (decarboxylating) (rxn05409_c0), EC 2.3.1.0
   Malonyl-acyl-carrierprotein- + isobutyryl-ACP → CO2 + ACP + 4-methyl-3-oxo-pentanoyl-ACP  (cytosol_0)
   Genes: fig|1736216.4.peg.3294 and fig|1736216.4.peg.2454

77. 14-methyl-hexa-decanoyl-ACP:[acyl-carrier-protein] transferase (rxn05452_c0), EC 2.3.1.0
   CoA + 2 H+ + 14-methyl-hexa-decanoyl-ACP ⇌ fa12coa + ACP  (cytosol_0)
   Genes: fig|1736216.4.peg.2450

78. anteisoheptadecanoyl-1-acylglycerol-3-phosphate O-acyltransferase (rxn10215_c0), EC 2.3.1.51
   fa12coa + 1-anteisoheptadecanoyl-sn-glycerol 3-phosphate → CoA + H+ + 1,2-dianteisoheptadecanoyl-sn-glycerol 3-phosphate  (cytosol_0)
   Genes: fig|1736216.4.peg.2313 or fig|1736216.4.peg.2541 or fig|1736216.4.peg.296 or fig|1736216.4.peg.991

79. anteisoheptadecanoyl-phosphatidate cytidylyltransferase (rxn10221_c0), EC 2.7.7.41
   CTP + 1,2-dianteisoheptadecanoyl-sn-glycerol 3-phosphate ⇌ PPi + H+ + CDP-1,2-dianteisoheptadecanoylglycerol  (cytosol_0)
   Genes: fig|1736216.4.peg.2837

80. anteisoheptadecanoyl-CDPdiacylglycerol-serine O-phosphatidyltransferase (rxn10227_c0), EC 2.7.8.8
   L-Serine + CDP-1,2-dianteisoheptadecanoylglycerol → CMP + 2 H+ + Dianteisoheptadecanoylphosphatidylserine  (cytosol_0)
   Genes: fig|1736216.4.peg.2843

81. anteisoheptadecanoyl-phosphatidylserine decarboxylase (rxn10233_c0), EC 4.1.1.65
   2 H+ + Dianteisoheptadecanoylphosphatidylserine ⇌ CO2 + Dianteisoheptadecanoylphosphatidylethanolamine  (cytosol_0)
   Genes: fig|1736216.4.peg.3235 or fig|1736216.4.peg.2844

82. anteisoheptadecanoyl-CDPdiacylglycerol:sn-glycerol-3-phosphate 3-phosphatidyltransferase (rxn10260_c0), EC 2.7.8.5
   Glycerol-3-phosphate + CDP-1,2-dianteisoheptadecanoylglycerol ⇌ CMP + Dianteisoheptadecanoylphosphatidylglycerophosphate  (cytosol_0)
   Genes: fig|1736216.4.peg.2542

83. anteisoheptadecanoyl-Phosphatidylglycerophosphate phosphohydrolase (rxn10266_c0), EC 3.1.3.27
   H2O + Dianteisoheptadecanoylphosphatidylglycerophosphate → H+ + Dianteisoheptadecanoylphosphatidylglycerol + Phosphate  (cytosol_0)
   Genes: unknown gene

84. anteisoheptadecanoyl-glycerol-3-phosphate O-acyltransferase (rxn10206_c0), EC 2.3.1.15
   Glycerol-3-phosphate + fa12coa → CoA + 1-anteisoheptadecanoyl-sn-glycerol 3-phosphate  (cytosol_0)
   Genes: fig|1736216.4.peg.3293 and fig|1736216.4.peg.3392

85. 12-methyl-tetra-decanoyl-ACP:[acyl-carrier-protein] transferase (rxn05451_c0), EC 2.3.1.0
   CoA + 2 H+ + 12-methyl-tetra-decanoyl-ACP ⇌ fa4coa + ACP  (cytosol_0)
   Genes: fig|1736216.4.peg.2450

86. anteisopentadecanoyl-glycerol-3-phosphate O-acyltransferase (rxn10209_c0), EC 2.3.1.15
   Glycerol-3-phosphate + fa4coa → CoA + 1-anteisopentadecanoyl-sn-glycerol 3-phosphate  (cytosol_0)
   Genes: fig|1736216.4.peg.3392 and fig|1736216.4.peg.3293

87. anteisopentadecanoyl-1-acylglycerol-3-phosphate O-acyltransferase (rxn10218_c0), EC 2.3.1.51
   fa4coa + 1-anteisopentadecanoyl-sn-glycerol 3-phosphate → CoA + H+ + 1,2-dianteisopentadecanoyl-sn-glycerol 3-phosphate  (cytosol_0)
   Genes: fig|1736216.4.peg.2541 or fig|1736216.4.peg.2313 or fig|1736216.4.peg.296 or fig|1736216.4.peg.991

88. anteisopentadecanoyl-phosphatidate cytidylyltransferase (rxn10224_c0), EC 2.7.7.41
   CTP + 1,2-dianteisopentadecanoyl-sn-glycerol 3-phosphate ⇌ PPi + H+ + CDP-1,2-dianteisopentadecanoylglycerol  (cytosol_0)
   Genes: fig|1736216.4.peg.2837

89. anteisopentadecanoyl-CDPdiacylglycerol-serine O-phosphatidyltransferase (rxn10230_c0), EC 2.7.8.8
   L-Serine + CDP-1,2-dianteisopentadecanoylglycerol → CMP + 2 H+ + Dianteisopentadecanoylphosphatidylserine  (cytosol_0)
   Genes: fig|1736216.4.peg.2843

90. anteisopentadecanoyl-phosphatidylserine decarboxylase (rxn10236_c0), EC 4.1.1.65
   2 H+ + Dianteisopentadecanoylphosphatidylserine ⇌ CO2 + Dianteisopentadecanoylphosphatidylethanolamine  (cytosol_0)
   Genes: fig|1736216.4.peg.3235 or fig|1736216.4.peg.2844

91. anteisopentadecanoyl-CDPdiacylglycerol:sn-glycerol-3-phosphate 3-phosphatidyltransferase (rxn10263_c0), EC 2.7.8.5
   Glycerol-3-phosphate + CDP-1,2-dianteisopentadecanoylglycerol ⇌ CMP + Dianteisopentadecanoylphosphatidylglycerophosphate  (cytosol_0)
   Genes: fig|1736216.4.peg.2542

92. 12-methyl-tridecanoyl-ACP:[acyl-carrier-protein] transferase (rxn05455_c0), EC 2.3.1.0
   CoA + 2 H+ + 12-methyl-tridecanoyl-ACP ⇌ fa1coa + ACP  (cytosol_0)
   Genes: fig|1736216.4.peg.2450

93. isotetradecanoyl-1-acylglycerol-3-phosphate O-acyltransferase (rxn10216_c0), EC 2.3.1.51
   fa1coa + 1-isotetradecanoyl-sn-glycerol 3-phosphate → CoA + H+ + 1,2-diisotetradecanoyl-sn-glycerol 3-phosphate  (cytosol_0)
   Genes: fig|1736216.4.peg.991 or fig|1736216.4.peg.296 or fig|1736216.4.peg.2541 or fig|1736216.4.peg.2313

94. isotetradecanoyl-phosphatidate cytidylyltransferase (rxn10222_c0), EC 2.7.7.41
   CTP + 1,2-diisotetradecanoyl-sn-glycerol 3-phosphate ⇌ PPi + H+ + CDP-1,2-diisotetradecanoylglycerol  (cytosol_0)
   Genes: fig|1736216.4.peg.2837

95. isotetradecanoyl-CDPdiacylglycerol-serine O-phosphatidyltransferase (rxn10228_c0), EC 2.7.8.8
   L-Serine + CDP-1,2-diisotetradecanoylglycerol → CMP + 2 H+ + Diisotetradecanoylphosphatidylserine  (cytosol_0)
   Genes: fig|1736216.4.peg.2843

96. isotetradecanoyl-phosphatidylserine decarboxylase (rxn10234_c0), EC 4.1.1.65
   2 H+ + Diisotetradecanoylphosphatidylserine ⇌ CO2 + Diisotetradecanoylphosphatidylethanolamine  (cytosol_0)
   Genes: fig|1736216.4.peg.2844 or fig|1736216.4.peg.3235

97. isotetradecanoyl-CDPdiacylglycerol:sn-glycerol-3-phosphate 3-phosphatidyltransferase (rxn10261_c0), EC 2.7.8.5
   Glycerol-3-phosphate + CDP-1,2-diisotetradecanoylglycerol ⇌ CMP + Diisotetradecanoylphosphatidylglycerophosphate  (cytosol_0)
   Genes: fig|1736216.4.peg.2542

98. isotetradecanoyl-glycerol-3-phosphate O-acyltransferase (rxn10207_c0), EC 2.3.1.15
   Glycerol-3-phosphate + fa1coa → CoA + 1-isotetradecanoyl-sn-glycerol 3-phosphate  (cytosol_0)
   Genes: fig|1736216.4.peg.3392 and fig|1736216.4.peg.3293

99. 15-methyl-hexa-decanoyl-ACP:[acyl-carrier-protein] transferase (rxn05454_c0), EC 2.3.1.0
   CoA + 2 H+ + 15-methyl-hexa-decanoyl-ACP ⇌ fa11coa + ACP  (cytosol_0)
   Genes: fig|1736216.4.peg.2450

100. isoheptadecanoyl-glycerol-3-phosphate O-acyltransferase (rxn10205_c0), EC 2.3.1.15
   Glycerol-3-phosphate + fa11coa → CoA + 1-isoheptadecanoyl-sn-glycerol 3-phosphate  (cytosol_0)
   Genes: fig|1736216.4.peg.3293 and fig|1736216.4.peg.3392

101. isoheptadecanoyl-1-acylglycerol-3-phosphate O-acyltransferase (rxn10214_c0), EC 2.3.1.51
   fa11coa + 1-isoheptadecanoyl-sn-glycerol 3-phosphate → CoA + H+ + 1,2-diisoheptadecanoyl-sn-glycerol 3-phosphate  (cytosol_0)
   Genes: fig|1736216.4.peg.991 or fig|1736216.4.peg.2541 or fig|1736216.4.peg.2313 or fig|1736216.4.peg.296

102. isoheptadecanoyl-phosphatidate cytidylyltransferase (rxn10220_c0), EC 2.7.7.41
   CTP + 1,2-diisoheptadecanoyl-sn-glycerol 3-phosphate ⇌ PPi + H+ + CDP-1,2-diisoheptadecanoylglycerol  (cytosol_0)
   Genes: fig|1736216.4.peg.2837

103. isoheptadecanoyl-CDPdiacylglycerol-serine O-phosphatidyltransferase (rxn10226_c0), EC 2.7.8.8
   L-Serine + CDP-1,2-diisoheptadecanoylglycerol → CMP + 2 H+ + Diisoheptadecanoylphosphatidylserine  (cytosol_0)
   Genes: fig|1736216.4.peg.2843

104. isoheptadecanoyl-phosphatidylserine decarboxylase (rxn10232_c0), EC 4.1.1.65
   2 H+ + Diisoheptadecanoylphosphatidylserine ⇌ CO2 + Diisoheptadecanoylphosphatidylethanolamine  (cytosol_0)
   Genes: fig|1736216.4.peg.2844 or fig|1736216.4.peg.3235

105. isoheptadecanoyl-CDPdiacylglycerol:sn-glycerol-3-phosphate 3-phosphatidyltransferase (rxn10259_c0), EC 2.7.8.5
   Glycerol-3-phosphate + CDP-1,2-diisoheptadecanoylglycerol ⇌ CMP + Diisoheptadecanoylphosphatidylglycerophosphate  (cytosol_0)
   Genes: fig|1736216.4.peg.2542

106. isoheptadecanoyl-Phosphatidylglycerophosphate phosphohydrolase (rxn10265_c0), EC 3.1.3.27
   Diisoheptadecanoylphosphatidylglycerophosphate + H2O → Phosphate + Diisoheptadecanoylphosphatidylglycerol + H+  (cytosol_0)
   Genes: unknown gene

107. 3-methylbutanoyl-CoA:[acyl-carrier-protein] transferase (rxn05383_c0), EC 2.3.1.0
   Isovaleryl-CoA + ACP ⇌ CoA + H+ + isovaleryl-ACP  (cytosol_0)
   Genes: fig|1736216.4.peg.2450

108. 3-methylbutanoyl-ACP:malonyl-[acyl-carrier-protein] C-acyltransferase (decarboxylating) (rxn05384_c0), EC 2.3.1.0
   Malonyl-acyl-carrierprotein- + isovaleryl-ACP → CO2 + ACP + 5-methyl-3-oxo-hexanoyl-ACP  (cytosol_0)
   Genes: fig|1736216.4.peg.3294 and fig|1736216.4.peg.2454

109. fatty-acyl-ACP synthase (n-C14:0ACP), mitochondrial (rxn09436_c0)
   ACP + Myristoyl-ACP + H2O + 2 NADP + CO2 → Dodecanoyl-ACP + 2 H+ + Malonyl-acyl-carrierprotein- + 2 NADPH  (cytosol_0)
   Genes: unknown gene

110. 1-tetradecanoyl-sn-glycerol 3-phosphate O-acyltransferase (n-C12:0) (rxn08083_c0), EC 2.3.1.51
   H+ + Dodecanoyl-ACP + 1-dodecanoyl-sn-glycerol 3-phosphate → ACP + 1,2-didodecanoyl-sn-glycerol 3-phosphate  (cytosol_0)
   Genes: fig|1736216.4.peg.296 or fig|1736216.4.peg.2541 or fig|1736216.4.peg.2313 or fig|1736216.4.peg.991

111. CDP-diacylglycerol synthetase (n-C12:0) (rxn08306_c0), EC 2.7.7.41
   CTP + 1,2-didodecanoyl-sn-glycerol 3-phosphate ⇌ PPi + H+ + CDP-1,2-didodecanoylglycerol  (cytosol_0)
   Genes: fig|1736216.4.peg.2837

112. Phosphatidylserine syntase (n-C12:0) (rxn09205_c0), EC 2.7.8.8
   L-Serine + CDP-1,2-didodecanoylglycerol → CMP + 2 H+ + phosphatidylserine didodecanoyl  (cytosol_0)
   Genes: fig|1736216.4.peg.2843

113. Phosphatidylserine decarboxylase (n-C12:0) (rxn09197_c0), EC 4.1.1.65
   2 H+ + phosphatidylserine didodecanoyl ⇌ CO2 + phosphatidylethanolamine didodecanoyl  (cytosol_0)
   Genes: fig|1736216.4.peg.2844 or fig|1736216.4.peg.3235

114. Phosphatidylglycerol synthase (n-C12:0) (rxn09108_c0), EC 2.7.8.5
   Glycerol-3-phosphate + CDP-1,2-didodecanoylglycerol ⇌ CMP + Phosphatidylglycerophosphate didodecanoyl  (cytosol_0)
   Genes: fig|1736216.4.peg.2542

115. glycerol-3-phosphate acyltransferase (C12:0) (rxn08546_c0), EC 2.3.1.15
   Glycerol-3-phosphate + Dodecanoyl-ACP → ACP + 1-dodecanoyl-sn-glycerol 3-phosphate  (cytosol_0)
   Genes: fig|1736216.4.peg.3293 and fig|1736216.4.peg.3392

116. 7-methyl-octanoyl-ACP:malonyl-[acyl-carrier-protein] C-acyltransferase (decarboxylating) (rxn05392_c0), EC 2.3.1.0
   Malonyl-acyl-carrierprotein- + 7-methyl-octanoyl-ACP → CO2 + ACP + 9-methyl-3-oxo-decanoyl-ACP  (cytosol_0)
   Genes: fig|1736216.4.peg.2454 and fig|1736216.4.peg.3294

117. 9-methyl-3-oxo-decanoyl-ACP:NADP+ oxidoreductase (rxn05393_c0), EC 1.1.1.0
   NADPH + H+ + 9-methyl-3-oxo-decanoyl-ACP ⇌ NADP + 9-methyl-3-hydroxy-decanoyl-ACP  (cytosol_0)
   Genes: fig|1736216.4.peg.2192 or fig|1736216.4.peg.644 or fig|1736216.4.peg.572 or fig|1736216.4.peg.1515 or fig|1736216.4.peg.2191 or fig|1736216.4.peg.2020 or fig|1736216.4.peg.1595 or fig|1736216.4.peg.2452 or fig|1736216.4.peg.1492 or fig|1736216.4.peg.2352 or fig|1736216.4.peg.1258

118. 9-methyl-3-hydroxy-decanoyl-ACP hydro-lyase (rxn05394_c0), EC 4.2.1.0
   9-methyl-3-hydroxy-decanoyl-ACP → 9-methyl-trans-dec-2-enoyl-ACP + H2O  (cytosol_0)
   Genes: unknown gene

119. 9-methyl-trans-dec-2-enoyl-ACP:NAD+ oxidoreductase (A-specific) (rxn05441_c0), EC 1.3.1.0
   NADH + H+ + 9-methyl-trans-dec-2-enoyl-ACP → NAD + 9-methyl-decanoyl-ACP  (cytosol_0)
   Genes: fig|1736216.4.peg.3153

120. 9-methyl-decanoyl-ACP:malonyl-[acyl-carrier-protein] C-acyltransferase (decarboxylating) (rxn05396_c0), EC 2.3.1.0
   Malonyl-acyl-carrierprotein- + 9-methyl-decanoyl-ACP → CO2 + ACP + 11-methyl-3-oxo-dodecanoyl-ACP  (cytosol_0)
   Genes: fig|1736216.4.peg.3294 and fig|1736216.4.peg.2454